Pathway: Alanine, aspartate and glutamate metabolism - Rhodopseudomonas palustris DX-1
KEGG pathway rpx00250
Organism: Rhodopseudomonas palustris DX-1 (Prokaryotes > Bacteria > Alphaproteobacteria > Rhodopseudomonas)
The steps and any description are KEGG's general ones. This genome's genes are matched to them by orthology.
Only part of this genome's gene assignments is listed here.
Class: Metabolism > Amino acid metabolism

[GABA (gamma-Aminobutyrate) shunt (module M00027, partly present)]
Step 1: L-Glutamate => 4-Aminobutanoate. Reaction R00261.
Step 2: 4-Aminobutanoate <=> Succinate semialdehyde. 4-Aminobutanoate + 2-Oxoglutarate <=> Succinate semialdehyde + L-Glutamate (R01648, EC 2.6.1.19). Catalysed by 4-aminobutyrate aminotransferase / (S)-3-amino-2-methylpropionate transaminase / 5-aminovalerate transaminase: Rpdx1_2440.
Step 3: Succinate semialdehyde => Succinate. Succinate semialdehyde + NAD+ + H2O <=> Succinate + NADH + H+ (R00713, EC 1.2.1.16). Catalysed by succinate-semialdehyde dehydrogenase / glutarate-semialdehyde dehydrogenase: Rpdx1_0159, Rpdx1_0594, Rpdx1_2441. Alternatively: Succinate semialdehyde + NADP+ + H2O <=> Succinate + NADPH + H+ (R00714, EC 1.2.1.16, 1.2.1.79). Catalysed by succinate-semialdehyde dehydrogenase / glutarate-semialdehyde dehydrogenase: Rpdx1_0159, Rpdx1_0594, Rpdx1_2441.

[Further reactions]
- L-Glutamate <=> Ammonia + 2-Oxoglutarate. L-Glutamate + NADP+ + H2O <=> 2-Oxoglutarate + Ammonia + NADPH + H+ (R00248, EC 1.4.1.13). Catalysed by glutamate synthase (NADPH) large chain: Rpdx1_1054; glutamate synthase (NADPH) small chain: Rpdx1_1055, Rpdx1_4897.
- L-Glutamine + 2-Oxoglutarate => L-Glutamate. 2 L-Glutamate + NADP+ <=> L-Glutamine + 2-Oxoglutarate + NADPH + H+ (R00114, EC 1.4.1.13). Catalysed by glutamate synthase (NADPH) large chain: Rpdx1_1054; glutamate synthase (NADPH) small chain: Rpdx1_1055, Rpdx1_4897.
- L-Glutamate => L-Glutamine. ATP + L-Glutamate + Ammonia <=> ADP + Orthophosphate + L-Glutamine (R00253, EC 6.3.1.2). Catalysed by glutamine synthetase: Rpdx1_1136, Rpdx1_2474, Rpdx1_4426.
- L-Glutamine => Ammonia + L-Glutamate. L-Glutamine + H2O <=> L-Glutamate + Ammonia (R00256, EC 3.5.1.2, 6.3.5.5). Catalysed by glutaminase: Rpdx1_4428; carbamoyl-phosphate synthase large subunit: Rpdx1_4333; carbamoyl-phosphate synthase small subunit: Rpdx1_4170; phosphoribosylformylglycinamidine synthase subunit PurQ / glutaminase: Rpdx1_1525.
- L-Glutamine => Carbamoyl phosphate. 2 ATP + L-Glutamine + HCO3- + H2O <=> 2 ADP + Orthophosphate + L-Glutamate + Carbamoyl phosphate (R00575, EC 6.3.5.5). Catalysed by carbamoyl-phosphate synthase large subunit: Rpdx1_4333; carbamoyl-phosphate synthase small subunit: Rpdx1_4170.
- L-Glutamine => D-Glucosamine 6-phosphate. L-Glutamine + D-Fructose 6-phosphate <=> L-Glutamate + D-Glucosamine 6-phosphate (R00768, EC 2.6.1.16). Catalysed by glutamine---fructose-6-phosphate transaminase (isomerizing): Rpdx1_2847.
- L-Glutamine => 5-Phosphoribosylamine. 5-Phosphoribosylamine + Diphosphate + L-Glutamate <=> L-Glutamine + 5-Phospho-alpha-D-ribose 1-diphosphate + H2O (R01072, EC 2.4.2.14). Catalysed by amidophosphoribosyltransferase: Rpdx1_2337.
- (S)-1-Pyrroline-5-carboxylate <=> L-Glutamate. (S)-1-Pyrroline-5-carboxylate + NAD+ + 2 H2O <=> L-Glutamate + NADH + H+ (R00707, EC 1.2.1.88). Catalysed by RHH-type transcriptional regulator, proline utilization regulon repressor / proline dehydrogenase / delta 1-pyrroline-5-carboxylate dehydrogenase: Rpdx1_3942.
- (S)-1-Pyrroline-5-carboxylate <=> L-Glutamate. (S)-1-Pyrroline-5-carboxylate + NADP+ + 2 H2O <=> L-Glutamate + NADPH + H+ (R00708, EC 1.2.1.88). Catalysed by RHH-type transcriptional regulator, proline utilization regulon repressor / proline dehydrogenase / delta 1-pyrroline-5-carboxylate dehydrogenase: Rpdx1_3942.
- L-Alanine => Pyruvate. L-Alanine + Glyoxylate <=> Pyruvate + Glycine (R00369, EC 2.6.1.44). Catalysed by alanine-glyoxylate transaminase / serine-glyoxylate transaminase / serine-pyruvate transaminase: Rpdx1_0949.
- L-Aspartate <=> Oxaloacetate. L-Aspartate + 2-Oxoglutarate <=> Oxaloacetate + L-Glutamate (R00355, EC 2.6.1.1). Catalysed by aspartate aminotransferase: Rpdx1_4544.
- L-Aspartate => Oxaloacetate. L-Aspartate + H2O + Oxygen <=> Oxaloacetate + Ammonia + Hydrogen peroxide (R00357, EC 1.4.3.16). Catalysed by L-aspartate oxidase: Rpdx1_1219.
- L-Aspartate <=> L-Asparagine. ATP + L-Aspartate + L-Glutamine + H2O <=> AMP + Diphosphate + L-Asparagine + L-Glutamate (R00578, EC 6.3.5.4). Catalysed by asparagine synthase (glutamine-hydrolysing): Rpdx1_2409.
- L-Aspartate => N6-(1,2-Dicarboxyethyl)-AMP. GTP + IMP + L-Aspartate <=> GDP + Orthophosphate + N6-(1,2-Dicarboxyethyl)-AMP (R01135, EC 6.3.4.4). Catalysed by adenylosuccinate synthase: Rpdx1_4510.
- N6-(1,2-Dicarboxyethyl)-AMP => Fumarate. N6-(1,2-Dicarboxyethyl)-AMP <=> Fumarate + AMP (R01083, EC 4.3.2.2). Catalysed by adenylosuccinate lyase: Rpdx1_1526.
- L-Aspartate => N-Carbamoyl-L-aspartate. Carbamoyl phosphate + L-Aspartate <=> Orthophosphate + N-Carbamoyl-L-aspartate (R01397, EC 2.1.3.2). Catalysed by aspartate carbamoyltransferase catalytic subunit: Rpdx1_2307.
- L-Aspartate => N-(L-Arginino)succinate. ATP + L-Citrulline + L-Aspartate <=> AMP + Diphosphate + N-(L-Arginino)succinate (R01954, EC 6.3.4.5). Catalysed by argininosuccinate synthase: Rpdx1_0231.
- N-(L-Arginino)succinate => Fumarate. N-(L-Arginino)succinate <=> Fumarate + L-Arginine (R01086, EC 4.3.2.1). Catalysed by argininosuccinate lyase: Rpdx1_4919.
